One subsystem of P. vulgatus H1 (complicatedZ/CGP), a genome-scale metabolic model of an organism or community that the file does not name: 10 reactions and 10 genes.
The model file names no subsystems; reactions are grouped by the subsystem or pathway that their identifiers have in BiGG, VMH, KEGG or MetaCyc, so a group may be only a fragment of its pathway.

reaction | equation | compartment | EC | gene rule | PMID
rxn41452_c0 | S-Adenosyl-L-methionine + Malonyl-acyl-carrierprotein- <-> S-Adenosyl-homocysteine + Malonyl-acp-methyl-ester | cytosol | 2.1.1.197 | LICJLMOO_01809 | -
3-oxo-glutaryl-[acp] methyl ester synthase | Malonyl-acyl-carrierprotein- + Malonyl-acp-methyl-ester <-> CO2 + ACP + 3-Ketoglutaryl-ACP-methyl-ester | cytosol | - | LICJLMOO_00798 or LICJLMOO_00843 or LICJLMOO_00841 or LICJLMOO_00849 | -
3-oxo-glutaryl-[acp] methyl ester reductase | NADPH + H+ + 3-Ketoglutaryl-ACP-methyl-ester <-> NADP + 3-Hydroxyglutaryl-ACP-methyl-ester | cytosol | 1.1.1.100 | LICJLMOO_01865 or LICJLMOO_00266 | -
RXN-11477 | 3-Hydroxyglutaryl-ACP-methyl-ester -> H2O + Enoylglutaryl-ACP-methyl-esters | cytosol | 4.2.1.59 | LICJLMOO_01144 | -
RXN-11478 | NADPH + H+ + Enoylglutaryl-ACP-methyl-esters <-> NADP + Glutaryl-ACP-methyl-esters | cytosol | 1.3.1.10 | LICJLMOO_01073 | -
RXN-11479 | Malonyl-acyl-carrierprotein- + Glutaryl-ACP-methyl-esters -> CO2 + ACP + 3-Ketopimeloyl-ACP-methyl-esters | cytosol | 2.3.1.41 | LICJLMOO_00849 | -
3-oxo-pimeloyl-[acp] methyl ester reductase | NADPH + H+ + 3-Ketopimeloyl-ACP-methyl-esters <-> NADP + 3-hydroxypimeloyl-ACP-methyl-esters | cytosol | 1.1.1.100 | LICJLMOO_01865 or LICJLMOO_00266 | -
RXN-11481 | 3-hydroxypimeloyl-ACP-methyl-esters -> H2O + Enoylpimeloyl-ACP-methyl-esters | cytosol | 4.2.1.59 | LICJLMOO_01144 | -
RXN-11482 | NADPH + H+ + Enoylpimeloyl-ACP-methyl-esters <-> NADP + O-[S-(6-methoxycarbonylhexanoyl)pantetheine-4'-phosphoryl]-L-serine(1-) residue | cytosol | 1.3.1.10 | LICJLMOO_01073 | -
biotin synthase | 2 S-Adenosyl-L-methionine + L-Cysteine + Dethiobiotin -> L-Alanine + 2 L-Methionine + BIOT + 2 5'-Deoxyadenosine | cytosol | 2.8.1.6 | LICJLMOO_01805 | -

Subsystem: biotin biosynthesis I